KBase model GCF_000317305.3: Cofactor and Prosthetic Group Biosynthesis
Organism: Mycolicibacterium neoaurum VKM Ac-1815D
6 reactions and 11 genes.
The model file names no subsystems; reactions are grouped by the subsystem or pathway that their identifiers have in BiGG, VMH, KEGG or MetaCyc, so a group may be only a fragment of its pathway.

1. Biotin synthase, EC 2.8.1.6
   S-Adenosyl-L-methionine + S + Dethiobiotin → L-Methionine + H+ + BIOT + 5'-Deoxyadenosine  (cytosol)
   Genes: D174_RS13485

2. Biotin sulfoxide reductase
   NADH + H+ + d-biotin d-sulfoxide ⇌ H2O + NAD + BIOT  (cytosol)
   Genes: D174_RS11720

3. 2C-methyl-D-erythritol 2,4 cyclodiphosphate dehydratase
   NADH + H+ + 2-C-methyl-D-erythritol2-4-cyclodiphosphate → H2O + NAD + 1-Hydroxy-2-methyl-2-butenyl 4-diphosphate  (cytosol)
   Genes: D174_RS11085

4. thiazole phosphate synthesis
   ATP + L-Tyrosine + L-Cysteine + 1-deoxy-D-xylulose5-phosphate → H2O + CO2 + PPi + AMP + L-Alanine + 2 H+ + 4-Methyl-5--2-phosphoethyl-thiazole + 4-Hydroxy-benzylalcohol  (cytosol)
   Genes: D174_RS04705 and D174_RS10275 and D174_RS00280 and D174_RS04700 and D174_RS25070 and D174_RS08580 and D174_RS18530

5. Cobalt-precorrin-2 C(20)-methyltransferase, EC 2.1.1.151
   S-Adenosyl-L-methionine + 2 H+ + Cobalt-precorrin 2 ⇌ S-Adenosyl-homocysteine + Cobalt-precorrin 3  (cytosol)
   Genes: D174_RS14125

6. S-adenosylmethione:2-demethylmenaquinone methyltransferase
   S-Adenosyl-L-methionine + 2-Demethylmenaquinone 8 → S-Adenosyl-homocysteine + H+ + Menaquinone 8  (cytosol)